Organism: Homo sapiens

Associated metabolites
Mannosyl-diinositol-phosphorylceramide; Mannosyl-inositol-phosphorylceramide; 3-O-Sulfogalactosylceramide (d18:1/12:0); 3-O-Sulfogalactosylceramide (d18:1/14:0); 3-O-Sulfogalactosylceramide (d18:1/16:0); 3-O-Sulfogalactosylceramide (d18:1/18:0); 3-O-Sulfogalactosylceramide (d18:1/20:0); 3-O-Sulfogalactosylceramide (d18:1/22:0); 3-O-Sulfogalactosylceramide (d18:1/18:1(9Z)); 3-O-Sulfogalactosylceramide (d18:1/24:1(15Z)); 3-O-Sulfogalactosylceramide (d18:1/26:1(17Z)); Galactosylceramide (d18:1/12:0); Galactosylceramide (d18:1/14:0); SM(d18:1/18:0); SM(d18:0/16:0); SM(d18:1/16:0); SM(d16:1/24:1(15Z)); SM(d17:1/24:0); SM(d17:1/24:1(15Z)); SM(d18:1/24:0); SM(d18:1/26:0); SM(d19:1/24:1(15Z)); SM(d18:0/12:0); SM(d18:0/14:0); SM(d18:0/18:0); SM(d18:0/18:1(11Z)); SM(d18:0/18:1(9Z)); SM(d18:0/20:0); SM(d18:0/22:0); SM(d18:0/22:1(13Z)); SM(d18:0/23:0); SM(d18:0/24:0); SM(d18:0/24:1(15Z)); SM(d18:1/12:0); SM(d18:1/14:0); SM(d18:1/18:1(11Z)); SM(d18:1/18:1(9Z)); SM(d18:1/20:0); SM(d18:1/22:0); SM(d18:1/22:1(13Z)); SM(d18:1/23:0); SM(d18:1/24:1(15Z)); N-Glycoloylganglioside GM2; N-Glycoloylganglioside GM1; Ganglioside GM3 (d18:1/12:0); Ganglioside GM3 (d18:1/9Z-18:1); Ganglioside GM3 (d18:1/16:0); Ganglioside GM3 (d18:1/18:0); Ganglioside GM3 (d18:1/20:0); Ganglioside GM3 (d18:1/22:0); Ganglioside GM3 (d18:1/24:1(15Z)); Ganglioside GM3 (d18:1/26:1(17Z))); Ganglioside GM3 (d18:1/26:0); Ganglioside GM3 (d18:1/24:0); Ganglioside GM3 (d18:1/25:0); Ganglioside GM1 (18:1/12:0); Ganglioside GM1 (18:1/9Z-18:1); Ganglioside GM1 (18:1/16:0); Ganglioside GM1 (18:1/18:0); Ganglioside GM1 (18:1/20:0); Ganglioside GM1 (18:1/22:0); Ganglioside GM1 (d18:1/24:1(15Z)); Ganglioside GM1 (d18:1/26:1(17Z))); Ganglioside GM1 (d18:1/26:0); Ganglioside GM1 (d18:1/24:0); Ganglioside GM1 (d18:1/25:0); Ganglioside GM2 (d18:1/12:0); Ganglioside GM2 (d18:1/9Z-18:1); Ganglioside GM2 (d18:1/16:0); Ganglioside GM2 (d18:1/18:0); Ganglioside GM2 (d18:1/20:0); Ganglioside GM2 (d18:1/22:0); Ganglioside GM2 (d18:1/24:1(15Z)); Ganglioside GM2 (d18:1/26:1(17Z)); Ganglioside GM2 (d18:1/26:0); Ganglioside GM2 (d18:1/24:0); Ganglioside GM2 (d18:1/25:0); Ganglioside GM1 (d18:0/12:0); Ganglioside GM1 (d18:0/14:0); Ganglioside GM1 (d18:0/16:0); Ganglioside GM1 (d18:0/18:0); Ganglioside GM1 (d18:0/18:1(11Z)); Ganglioside GM1 (d18:0/18:1(9Z)); Ganglioside GM1 (d18:0/20:0); Ganglioside GM1 (d18:0/22:0); Ganglioside GM1 (d18:0/22:1(13Z)); Ganglioside GM1 (d18:0/23:0); Ganglioside GM1 (d18:0/24:0); Ganglioside GM1 (d18:0/24:1(15Z)); Ganglioside GM1 (d18:0/25:0); Ganglioside GM1 (d18:0/26:0); Ganglioside GM1 (d18:0/26:1(17Z)); Ganglioside GM1 (d18:1/14:0); Ganglioside GM1 (d18:1/18:1(11Z)); Ganglioside GM1 (d18:1/22:1(13Z)); Ganglioside GM1 (d18:1/23:0); Ganglioside GM2 (d18:0/12:0); Ganglioside GM2 (d18:0/14:0); Ganglioside GM2 (d18:0/16:0); Ganglioside GM2 (d18:0/18:0); Ganglioside GM2 (d18:0/18:1(11Z)); Ganglioside GM2 (d18:0/18:1(9Z)); Ganglioside GM2 (d18:0/20:0); Ganglioside GM2 (d18:0/22:0); Ganglioside GM2 (d18:0/22:1(13Z)); Ganglioside GM2 (d18:0/23:0); Ganglioside GM2 (d18:0/24:0); Ganglioside GM2 (d18:0/24:1(15Z)); Ganglioside GM2 (d18:0/25:0); Ganglioside GM2 (d18:0/26:0); Ganglioside GM2 (d18:0/26:1(17Z)); Ganglioside GM2 (d18:1/14:0); Ganglioside GM2 (d18:1/18:1(11Z)); Ganglioside GM2 (d18:1/22:1(13Z)); Ganglioside GM2 (d18:1/23:0); Ganglioside GM3 (d18:0/12:0); Ganglioside GM3 (d18:0/14:0); Ganglioside GM3 (d18:0/16:0); Ganglioside GM3 (d18:0/18:0); Ganglioside GM3 (d18:0/18:1(11Z)); Ganglioside GM3 (d18:0/18:1(9Z)); Ganglioside GM3 (d18:0/20:0); Ganglioside GM3 (d18:0/22:0); Ganglioside GM3 (d18:0/22:1(13Z)); Ganglioside GM3 (d18:0/23:0); Ganglioside GM3 (d18:0/24:0); Ganglioside GM3 (d18:0/24:1(15Z)); Ganglioside GM3 (d18:0/25:0); Ganglioside GM3 (d18:0/26:0); Ganglioside GM3 (d18:0/26:1(17Z)); Ganglioside GM3 (d18:1/14:0); Ganglioside GM3 (d18:1/18:1(11Z)); Ganglioside GM3 (d18:1/22:1(13Z)); Ganglioside GM3 (d18:1/23:0); Ganglioside GT1b (d18:0/12:0); Ganglioside GT1b (d18:0/14:0); Ganglioside GT1b (d18:0/16:0); Ganglioside GT1b (d18:0/18:0); Ganglioside GT1b (d18:0/18:1(11Z)); Ganglioside GT1b (d18:0/18:1(9Z)); Ganglioside GT1b (d18:0/20:0); Ganglioside GT1b (d18:0/22:0); Ganglioside GT1b (d18:0/22:1(13Z)); Ganglioside GT1b (d18:0/23:0); Ganglioside GT1b (d18:0/24:0); Ganglioside GT1b (d18:0/24:1(15Z)); Ganglioside GT1b (d18:0/25:0); Ganglioside GT1b (d18:0/26:0); Ganglioside GT1b (d18:0/26:1(17Z)); Ganglioside GT1b (d18:1/12:0); Ganglioside GT1b (d18:1/14:0); Ganglioside GT1b (d18:1/16:0); Ganglioside GT1b (d18:1/18:0); Ganglioside GT1b (d18:1/18:1(11Z)); Ganglioside GT1b (d18:1/18:1(9Z)); Ganglioside GT1b (d18:1/20:0); Ganglioside GT1b (d18:1/22:0); Ganglioside GT1b (d18:1/22:1(13Z)); Ganglioside GT1b (d18:1/23:0); Ganglioside GT1b (d18:1/24:0); Ganglioside GT1b (d18:1/24:1(15Z)); Ganglioside GT1b (d18:1/25:0); Ganglioside GT1b (d18:1/26:0); Ganglioside GT1b (d18:1/26:1(17Z)); Ganglioside GT1c (d18:0/12:0); Ganglioside GT1c (d18:0/14:0); Ganglioside GT1c (d18:0/16:0); Ganglioside GT1c (d18:0/18:0); Ganglioside GT1c (d18:0/18:1(11Z)); Ganglioside GT1c (d18:0/18:1(9Z)); Ganglioside GT1c (d18:0/20:0); Ganglioside GT1c (d18:0/22:0); Ganglioside GT1c (d18:0/22:1(13Z)); Ganglioside GT1c (d18:0/23:0); Ganglioside GT1c (d18:0/24:0); Ganglioside GT1c (d18:0/24:1(15Z)); Ganglioside GT1c (d18:0/25:0); Ganglioside GT1c (d18:0/26:0); Ganglioside GT1c (d18:0/26:1(17Z)); Ganglioside GT1c (d18:1/12:0); Ganglioside GT1c (d18:1/14:0); Ganglioside GT1c (d18:1/16:0); Ganglioside GT1c (d18:1/18:0); Ganglioside GT1c (d18:1/18:1(11Z)); Ganglioside GT1c (d18:1/18:1(9Z)); Ganglioside GT1c (d18:1/20:0); Ganglioside GT1c (d18:1/22:0); Ganglioside GT1c (d18:1/22:1(13Z)); Ganglioside GT1c (d18:1/23:0); Ganglioside GT1c (d18:1/24:0); Ganglioside GT1c (d18:1/24:1(15Z)); Ganglioside GT1c (d18:1/25:0); Ganglioside GT1c (d18:1/26:0); Ganglioside GT1c (d18:1/26:1(17Z)); Ganglioside GT2 (d18:0/12:0); Ganglioside GT2 (d18:0/14:0); Ganglioside GT2 (d18:0/16:0); Ganglioside GT2 (d18:0/18:0); Ganglioside GT2 (d18:0/18:1(11Z)); Ganglioside GT2 (d18:0/18:1(9Z)); Ganglioside GT2 (d18:0/20:0); Ganglioside GT2 (d18:0/22:0); Ganglioside GT2 (d18:0/22:1(13Z)); Ganglioside GT2 (d18:0/23:0); Ganglioside GT2 (d18:0/24:0); Ganglioside GT2 (d18:0/24:1(15Z)); Ganglioside GT2 (d18:0/25:0); Ganglioside GT2 (d18:0/26:0); Ganglioside GT2 (d18:0/26:1(17Z)); Ganglioside GT2 (d18:1/12:0); Ganglioside GT2 (d18:1/14:0); Ganglioside GT2 (d18:1/16:0); Ganglioside GT2 (d18:1/18:0); Ganglioside GT2 (d18:1/18:1(11Z)); Ganglioside GT2 (d18:1/18:1(9Z)); Ganglioside GT2 (d18:1/20:0); Ganglioside GT2 (d18:1/22:0); Ganglioside GT2 (d18:1/22:1(13Z)); Ganglioside GT2 (d18:1/23:0); Ganglioside GT2 (d18:1/24:0); Ganglioside GT2 (d18:1/24:1(15Z)); Ganglioside GT2 (d18:1/25:0); Ganglioside GT2 (d18:1/26:0); Ganglioside GT2 (d18:1/26:1(17Z)); Ganglioside GT3 (d18:0/12:0); Ganglioside GT3 (d18:0/14:0); Ganglioside GT3 (d18:0/16:0); Ganglioside GT3 (d18:0/18:0); Ganglioside GT3 (d18:0/18:1(11Z)); Ganglioside GT3 (d18:0/18:1(9Z)); Ganglioside GT3 (d18:0/20:0); Ganglioside GT3 (d18:0/22:0); Ganglioside GT3 (d18:0/22:1(13Z)); Ganglioside GT3 (d18:0/23:0); Ganglioside GT3 (d18:0/24:0); Ganglioside GT3 (d18:0/24:1(15Z)); Ganglioside GT3 (d18:0/25:0); Ganglioside GT3 (d18:0/26:0); Ganglioside GT3 (d18:0/26:1(17Z)); Ganglioside GT3 (d18:1/12:0); Ganglioside GT3 (d18:1/14:0); Ganglioside GT3 (d18:1/16:0); Ganglioside GT3 (d18:1/18:0); Ganglioside GT3 (d18:1/18:1(11Z)); Ganglioside GT3 (d18:1/18:1(9Z)); Ganglioside GT3 (d18:1/20:0); Ganglioside GT3 (d18:1/22:0); Ganglioside GT3 (d18:1/22:1(13Z)); Ganglioside GT3 (d18:1/23:0); Ganglioside GT3 (d18:1/24:0); Ganglioside GT3 (d18:1/24:1(15Z)); Ganglioside GT3 (d18:1/25:0); Ganglioside GT3 (d18:1/26:0); Ganglioside GT3 (d18:1/26:1(17Z)); Ganglioside GD3 (d18:1/12:0); Ganglioside GD3 (d18:1/9Z-18:1); Ganglioside GD3 (d18:1/16:0); Ganglioside GD3 (d18:1/18:0); Ganglioside GD3 (d18:1/20:0); Ganglioside GD3 (d18:1/22:0); Ganglioside GD3 (d18:1/24:1(15Z)); Ganglioside GD3 (d18:1/26:1(17Z)); Ganglioside GD3 (d18:1/26:0); Ganglioside GD3 (d18:1/24:0); Ganglioside GD3 (d18:1/25:0); Ganglioside GD2 (d18:1/12:0); Ganglioside GD2 (d18:1/9Z-18:1); Ganglioside GD2 (d18:1/16:0); Ganglioside GD2 (d18:1/18:0); Ganglioside GD2 (d18:1/20:0); Ganglioside GD2 (d18:1/22:0); Ganglioside GD2 (d18:1/24:1(15Z)); Ganglioside GD2 (d18:1/26:1(15Z)); Ganglioside GD2 (d18:1/26:0); Ganglioside GD2 (d18:1/24:0); Ganglioside GD2 (d18:1/25:0); Ganglioside GD1a (d18:0/12:0); Ganglioside GD1a (d18:0/14:0); Ganglioside GD1a (d18:0/16:0); Ganglioside GD1a (d18:0/18:0); Ganglioside GD1a (d18:0/18:1(11Z)); Ganglioside GD1a (d18:0/18:1(9Z)); Ganglioside GD1a (d18:0/20:0); Ganglioside GD1a (d18:0/22:0); Ganglioside GD1a (d18:0/22:1(13Z)); Ganglioside GD1a (d18:0/23:0); Ganglioside GD1a (d18:0/24:0); Ganglioside GD1a (d18:0/24:1(15Z)); Ganglioside GD1a (d18:0/25:0); Ganglioside GD1a (d18:0/26:0); Ganglioside GD1a (d18:0/26:1(17Z)); Ganglioside GD1a (d18:1/12:0); Ganglioside GD1a (d18:1/14:0); Ganglioside GD1a (d18:1/16:0); Ganglioside GD1a (d18:1/18:0); Ganglioside GD1a (d18:1/18:1(11Z)); Ganglioside GD1a (d18:1/18:1(9Z)); Ganglioside GD1a (d18:1/20:0); Ganglioside GD1a (d18:1/22:0); Ganglioside GD1a (d18:1/22:1(13Z)); Ganglioside GD1a (d18:1/23:0); Ganglioside GD1a (d18:1/24:0); Ganglioside GD1a (d18:1/24:1(15Z)); Ganglioside GD1a (d18:1/25:0); Ganglioside GD1a (d18:1/26:0); Ganglioside GD1a (d18:1/26:1(17Z)); Ganglioside GD1b (d18:0/12:0); Ganglioside GD1b (d18:0/14:0); Ganglioside GD1b (d18:0/16:0); Ganglioside GD1b (d18:0/18:0); Ganglioside GD1b (d18:0/18:1(11Z)); Ganglioside GD1b (d18:0/18:1(9Z)); Ganglioside GD1b (d18:0/20:0); Ganglioside GD1b (d18:0/22:0); Ganglioside GD1b (d18:0/22:1(13Z)); Ganglioside GD1b (d18:0/23:0); Ganglioside GD1b (d18:0/24:0); Ganglioside GD1b (d18:0/24:1(15Z)); Ganglioside GD1b (d18:0/25:0); Ganglioside GD1b (d18:0/26:0); Ganglioside GD1b (d18:0/26:1(17Z)); Ganglioside GD1b (d18:1/12:0); Ganglioside GD1b (d18:1/14:0); Ganglioside GD1b (d18:1/16:0); Ganglioside GD1b (d18:1/18:0); Ganglioside GD1b (d18:1/18:1(11Z)); Ganglioside GD1b (d18:1/18:1(9Z)); Ganglioside GD1b (d18:1/20:0); Ganglioside GD1b (d18:1/22:0); Ganglioside GD1b (d18:1/22:1(13Z)); Ganglioside GD1b (d18:1/23:0); Ganglioside GD1b (d18:1/24:0); Ganglioside GD1b (d18:1/24:1(15Z)); Ganglioside GD1b (d18:1/25:0); Ganglioside GD1b (d18:1/26:0); Ganglioside GD1b (d18:1/26:1(17Z)); Ganglioside GD2 (d18:0/12:0); Ganglioside GD2 (d18:0/14:0); Ganglioside GD2 (d18:0/16:0); Ganglioside GD2 (d18:0/18:0); Ganglioside GD2 (d18:0/18:1(11Z)); Ganglioside GD2 (d18:0/18:1(9Z)); Ganglioside GD2 (d18:0/20:0); Ganglioside GD2 (d18:0/22:0); Ganglioside GD2 (d18:0/22:1(13Z)); Ganglioside GD2 (d18:0/23:0); Ganglioside GD2 (d18:0/24:0); Ganglioside GD2 (d18:0/24:1(15Z)); Ganglioside GD2 (d18:0/25:0); Ganglioside GD2 (d18:0/26:0); Ganglioside GD2 (d18:0/26:1(17Z)); Ganglioside GD2 (d18:1/14:0); Ganglioside GD2 (d18:1/18:1(11Z)); Ganglioside GD2 (d18:1/22:1(13Z)); Ganglioside GD2 (d18:1/23:0); Ganglioside GD3 (d18:0/12:0); Ganglioside GD3 (d18:0/14:0); Ganglioside GD3 (d18:0/16:0); Ganglioside GD3 (d18:0/18:0); Ganglioside GD3 (d18:0/18:1(11Z)); Ganglioside GD3 (d18:0/18:1(9Z)); Ganglioside GD3 (d18:0/20:0); Ganglioside GD3 (d18:0/22:0); Ganglioside GD3 (d18:0/22:1(13Z)); Ganglioside GD3 (d18:0/23:0); Ganglioside GD3 (d18:0/24:0); Ganglioside GD3 (d18:0/24:1(15Z)); Ganglioside GD3 (d18:0/25:0); Ganglioside GD3 (d18:0/26:0); Ganglioside GD3 (d18:0/26:1(17Z)); Ganglioside GD3 (d18:1/14:0); Ganglioside GD3 (d18:1/18:1(11Z)); Ganglioside GD3 (d18:1/22:1(13Z)); Ganglioside GD3 (d18:1/23:0); Ganglioside GQ1c (d18:0/12:0); Ganglioside GQ1c (d18:0/14:0); Ganglioside GQ1c (d18:0/16:0); Ganglioside GQ1c (d18:0/18:0); Ganglioside GQ1c (d18:0/18:1(11Z)); Ganglioside GQ1c (d18:0/18:1(9Z)); Ganglioside GQ1c (d18:0/20:0); Ganglioside GQ1c (d18:0/22:0); Ganglioside GQ1c (d18:0/22:1(13Z)); Ganglioside GQ1c (d18:0/23:0); Ganglioside GQ1c (d18:0/24:0); Ganglioside GQ1c (d18:0/24:1(15Z)); Ganglioside GQ1c (d18:0/25:0); Ganglioside GQ1c (d18:0/26:0); Ganglioside GQ1c (d18:0/26:1(17Z)); Ganglioside GQ1c (d18:1/12:0); Ganglioside GQ1c (d18:1/14:0); Ganglioside GQ1c (d18:1/16:0); Ganglioside GQ1c (d18:1/18:0); Ganglioside GQ1c (d18:1/18:1(11Z)); Ganglioside GQ1c (d18:1/18:1(9Z)); Ganglioside GQ1c (d18:1/20:0); Ganglioside GQ1c (d18:1/22:0); Ganglioside GQ1c (d18:1/22:1(13Z)); Ganglioside GQ1c (d18:1/23:0); Ganglioside GQ1c (d18:1/24:0); Ganglioside GQ1c (d18:1/24:1(15Z)); Ganglioside GQ1c (d18:1/25:0); Ganglioside GQ1c (d18:1/26:0); Ganglioside GQ1c (d18:1/26:1(17Z)); SM(d18:1/26:1(17Z)); SM(d18:0/14:1(9Z)(OH)); SM(d18:0/16:1(9Z)(OH)); SM(d18:0/16:1(9Z)); SM(d18:0/20:2(11Z,14Z)); SM(d18:0/22:1(13Z)(OH)); SM(d18:0/22:2(13Z,16Z)(OH)); SM(d18:0/22:3(10Z,13Z,16Z)); SM(d18:0/24:1(15Z)(OH))

Gene Ontology
Function: catalytic activity
Process: metabolic process

References
PMID 15489334, PMID 15164053, PMID 17974005, PMID 16959974, PMID 12975309, PMID 12044878

Protein: GPI ethanolamine phosphate transferase 3 (gene PIGO, UniProt Q8TEQ8, HMDBP07329, locus 9p13.3); also called PIG-O, Phosphatidylinositol-glycan biosynthesis class O protein (part 2 of 2)